One subsystem of AGORA2 Salmonella enterica subsp enterica serovar Enteritidis str 638970 15, a genome-scale metabolic model of Salmonella enterica subsp enterica serovar Enteritidis str 638970 15, version 2.01: 189 reactions and 26 genes (part 2 of 2).

reaction | equation | compartment | EC | gene rule | PMID
anteisoheptadecanoyl-CDPdiacylglycerolsn-glycerol-3-phosphate 3-phosphatidyltransferase | CDP-1,2-dianteisoheptadecanoylglycerol (14-methyl-hexadecanoyl, anteiso-C17) + Glycerol 3-phosphate → CMP + H+ + Phosphatidylglycerophosphate (14-methyl-hexadecanoyl, anteiso-C17) | cytosol | 2.7.8.5 | SEEE7015_RS33435 | -
anteisoheptadecanoyl-Phosphatidylglycerophosphate phosphohydrolase | H2O + Phosphatidylglycerophosphate (14-methyl-hexadecanoyl, anteiso-C17) → Phosphatidylglycerol (14-methyl-hexadecanoyl, anteiso-C17) + phosphate | cytosol | 3.1.3.27 | SEEE7015_RS29420 or SEEE7015_RS32185 | -
anteisoheptadecanoyl-CDPdiacylglycerol-serine O-phosphatidyltransferase | CDP-1,2-dianteisoheptadecanoylglycerol (14-methyl-hexadecanoyl, anteiso-C17) + L-serine → CMP + H+ + Phosphatidylserine (14-methyl-hexadecanoyl, anteiso-C17) | cytosol | 2.7.8.8 | SEEE7015_RS41770 | -
anteisoheptadecanoyl-phosphatidylserine decarboxylase | H+ + Phosphatidylserine (14-methyl-hexadecanoyl, anteiso-C17) → CO2 + Phosphatidylethanolamine (14-methyl-hexadecanoyl, anteiso-C17) | cytosol | 4.1.1.65 | SEEE7015_RS30600 | -
isotetradecanoyl-glycerol-3-phosphate O-acyltransferase | Glycerol 3-phosphate + H+ + fa1coa,Iso-C14:0 CoA Isotetradecanoyl-CoA → 1-isotetradecanoyl-sn-glycerol 3-phosphate (12-methyl-tridecanoyl, iso-C14) + CoA | cytosol | 2.3.1.15 | SEEE7015_RS30070 or (SEEE7015_RS37110 and SEEE7015_RS44355) | -
isotetradecanoyl-1-acylglycerol-3-phosphate O-acyltransferase | 1-isotetradecanoyl-sn-glycerol 3-phosphate (12-methyl-tridecanoyl, iso-C14) + fa1coa,Iso-C14:0 CoA Isotetradecanoyl-CoA → CoA + H+ + 1,2-diisotetradecanoyl-sn-glycerol 3-phosphate (12-methyl-tridecanoyl, iso-C14) | cytosol | 2.3.1.51 | SEEE7015_RS44195 | -
isotetradecanoyl-phosphatidate cytidylyltransferase | CTP + H+ + 1,2-diisotetradecanoyl-sn-glycerol 3-phosphate (12-methyl-tridecanoyl, iso-C14) → CDP-1,2-diisotetradecanoylglycerol (12-methyl-tridecanoyl, iso-C14) + Diphosphate | cytosol | 2.7.7.41 | SEEE7015_RS45960 | -
isotetradecanoyl-CDPdiacylglycerolsn-glycerol-3-phosphate 3-phosphatidyltransferase | CDP-1,2-diisotetradecanoylglycerol (12-methyl-tridecanoyl, iso-C14) + Glycerol 3-phosphate → CMP + H+ + Phosphatidylglycerophosphate (12-methyltridecanoyl, iso-C14) | cytosol | 2.7.8.5 | SEEE7015_RS33435 | -
isotetradecanoyl-Phosphatidylglycerophosphate phosphohydrolase | H2O + Phosphatidylglycerophosphate (12-methyltridecanoyl, iso-C14) → Phosphatidylglycerol (12-methyltridecanoyl, iso-C14) + phosphate | cytosol | 3.1.3.27 | SEEE7015_RS29420 or SEEE7015_RS32185 | -
isotetradecanoyl-CDPdiacylglycerol-serine O-phosphatidyltransferase | CDP-1,2-diisotetradecanoylglycerol (12-methyl-tridecanoyl, iso-C14) + L-serine → CMP + H+ + Phosphatidylserine (12-methyl-tridecanoyl, iso-C14) | cytosol | 2.7.8.8 | SEEE7015_RS41770 | -
isotetradecanoyl-phosphatidylserine decarboxylase | H+ + Phosphatidylserine (12-methyl-tridecanoyl, iso-C14) → CO2 + Phosphatidylethanolamine (12-methyl-tridecanoyl, iso-C14) | cytosol | 4.1.1.65 | SEEE7015_RS30600 | -
isopentadecanoyl-glycerol-3-phosphate O-acyltransferase | Glycerol 3-phosphate + H+ + fa3coa,Iso-C15:0 CoA Isopentadecanoyl-CoA → 1-isopentadecanoyl-sn-glycerol 3-phosphate (13-methyl-tetradecanoyl, iso-C15) + CoA | cytosol | 2.3.1.15 | SEEE7015_RS30070 or (SEEE7015_RS44355 and SEEE7015_RS37110) | -
isopentadecanoyl-1-acylglycerol-3-phosphate O-acyltransferase | 1-isopentadecanoyl-sn-glycerol 3-phosphate (13-methyl-tetradecanoyl, iso-C15) + fa3coa,Iso-C15:0 CoA Isopentadecanoyl-CoA → CoA + H+ + 1,2-diisopentadecanoyl-sn-glycerol 3-phosphate (13-methyl-tetradecanoyl, iso-C15) | cytosol | 2.3.1.51 | SEEE7015_RS44195 | -
isopentadecanoyl-phosphatidate cytidylyltransferase | CTP + H+ + 1,2-diisopentadecanoyl-sn-glycerol 3-phosphate (13-methyl-tetradecanoyl, iso-C15) → CDP-1,2-diisopentadecanoylglycerol (13-methyl-tetradecanoyl, iso-C15) + Diphosphate | cytosol | 2.7.7.41 | SEEE7015_RS45960 | -
isopentadecanoyl-CDPdiacylglycerolsn-glycerol-3-phosphate 3-phosphatidyltransferase | CDP-1,2-diisopentadecanoylglycerol (13-methyl-tetradecanoyl, iso-C15) + Glycerol 3-phosphate → CMP + H+ + Phosphatidylglycerophosphate (13-methyltetradecanoyl, iso-C15) | cytosol | 2.7.8.5 | SEEE7015_RS33435 | -
isopentadecanoyl-Phosphatidylglycerophosphate phosphohydrolase | H2O + Phosphatidylglycerophosphate (13-methyltetradecanoyl, iso-C15) → Phosphatidylglycerol (13-methyltetradecanoyl, iso-C15) + phosphate | cytosol | 3.1.3.27 | SEEE7015_RS29420 or SEEE7015_RS32185 | -
isopentadecanoyl-CDPdiacylglycerol-serine O-phosphatidyltransferase | CDP-1,2-diisopentadecanoylglycerol (13-methyl-tetradecanoyl, iso-C15) + L-serine → CMP + H+ + Phosphatidylserine (13-methyl-tetradecanoyl, iso-C15) | cytosol | 2.7.8.8 | SEEE7015_RS41770 | -
isopentadecanoyl-phosphatidylserine decarboxylase | H+ + Phosphatidylserine (13-methyl-tetradecanoyl, iso-C15) → CO2 + Phosphatidylethanolamine (13-methyl-tetradecanoyl, iso-C15) | cytosol | 4.1.1.65 | SEEE7015_RS30600 | -
isohexadecanoyl-glycerol-3-phosphate O-acyltransferase | Glycerol 3-phosphate + H+ + fa6coa,Iso-C16:0 CoA Isohexadecanoyl-CoA → 1-isohexadecanoyl-sn-glycerol 3-phosphate (14-methyl-pentadecanoyl, iso-C16) + CoA | cytosol | 2.3.1.15 | SEEE7015_RS30070 or (SEEE7015_RS37110 and SEEE7015_RS44355) | -
isohexadecanoyl-1-acylglycerol-3-phosphate O-acyltransferase | 1-isohexadecanoyl-sn-glycerol 3-phosphate (14-methyl-pentadecanoyl, iso-C16) + fa6coa,Iso-C16:0 CoA Isohexadecanoyl-CoA → CoA + H+ + 1,2-diisohexadecanoyl-sn-glycerol 3-phosphate (14-methyl-pentadecanoyl, iso-C16) | cytosol | 2.3.1.51 | SEEE7015_RS44195 | -
isohexadecanoyl-phosphatidate cytidylyltransferase | CTP + H+ + 1,2-diisohexadecanoyl-sn-glycerol 3-phosphate (14-methyl-pentadecanoyl, iso-C16) → CDP-1,2-diisohexadecanoylglycerol (14-methyl-pentadecanoyl, iso-C16) + Diphosphate | cytosol | 2.7.7.41 | SEEE7015_RS45960 | -
isohexadecanoyl-CDPdiacylglycerolsn-glycerol-3-phosphate 3-phosphatidyltransferase | CDP-1,2-diisohexadecanoylglycerol (14-methyl-pentadecanoyl, iso-C16) + Glycerol 3-phosphate → CMP + H+ + Phosphatidylglycerophosphate (14-methylpentadecanoyl, iso-C16) | cytosol | 2.7.8.5 | SEEE7015_RS33435 | -
isohexadecanoyl-Phosphatidylglycerophosphate phosphohydrolase | H2O + Phosphatidylglycerophosphate (14-methylpentadecanoyl, iso-C16) → Phosphatidylglycerol (14-methylpentadecanoyl, iso-C16) + phosphate | cytosol | 3.1.3.27 | SEEE7015_RS29420 or SEEE7015_RS32185 | -
isohexadecanoyl-CDPdiacylglycerol-serine O-phosphatidyltransferase | CDP-1,2-diisohexadecanoylglycerol (14-methyl-pentadecanoyl, iso-C16) + L-serine → CMP + H+ + Phosphatidylserine (14-methyl-pentadecanoyl, iso-C16) | cytosol | 2.7.8.8 | SEEE7015_RS41770 | -
isohexadecanoyl-phosphatidylserine decarboxylase | H+ + Phosphatidylserine (14-methyl-pentadecanoyl, iso-C16) → CO2 + Phosphatidylethanolamine (14-methyl-pentadecanoyl, iso-C16) | cytosol | 4.1.1.65 | SEEE7015_RS30600 | -
isoheptadecanoyl-glycerol-3-phosphate O-acyltransferase | Glycerol 3-phosphate + fa11coa, Iso-C17:0 CoA Isoheptadecanoyl-CoA → 1-isoheptadecanoyl-sn-glycerol 3-phosphate (15-methyl-hexadecanoyl, iso-C17) + CoA | cytosol | 2.3.1.15 | SEEE7015_RS30070 or (SEEE7015_RS37110 and SEEE7015_RS44355) | -
isoheptadecanoyl-1-acylglycerol-3-phosphate O-acyltransferase | 1-isoheptadecanoyl-sn-glycerol 3-phosphate (15-methyl-hexadecanoyl, iso-C17) + fa11coa, Iso-C17:0 CoA Isoheptadecanoyl-CoA → CoA + 1,2-diisoheptadecanoyl-sn-glycerol 3-phosphate (15-methyl-hexadecanoyl, iso-C17) | cytosol | 2.3.1.51 | SEEE7015_RS44195 | -
isoheptadecanoyl-phosphatidate cytidylyltransferase | CTP + H+ + 1,2-diisoheptadecanoyl-sn-glycerol 3-phosphate (15-methyl-hexadecanoyl, iso-C17) → CDP-1,2-diisoheptadecanoylglycerol (15-methyl-hexadecanoyl, iso-C17) + Diphosphate | cytosol | 2.7.7.41 | SEEE7015_RS45960 | -
isoheptadecanoyl-CDPdiacylglycerolsn-glycerol-3-phosphate 3-phosphatidyltransferase | CDP-1,2-diisoheptadecanoylglycerol (15-methyl-hexadecanoyl, iso-C17) + Glycerol 3-phosphate → CMP + H+ + Phosphatidylglycerophosphate (15-methyl-hexadecanoyl, iso-C17) | cytosol | 2.7.8.5 | SEEE7015_RS33435 | -
isoheptadecanoyl-Phosphatidylglycerophosphate phosphohydrolase | H2O + Phosphatidylglycerophosphate (15-methyl-hexadecanoyl, iso-C17) → Phosphatidylglycerol (15-methyl-hexadecanoyl, iso-C17) + phosphate | cytosol | 3.1.3.27 | SEEE7015_RS29420 or SEEE7015_RS32185 | -
isoheptadecanoyl-CDPdiacylglycerol-serine O-phosphatidyltransferase | CDP-1,2-diisoheptadecanoylglycerol (15-methyl-hexadecanoyl, iso-C17) + L-serine → CMP + H+ + Phosphatidylserine (15-methyl-hexadecanoyl, iso-C17) | cytosol | 2.7.8.8 | SEEE7015_RS41770 | -
isoheptadecanoyl-phosphatidylserine decarboxylase | H+ + Phosphatidylserine (15-methyl-hexadecanoyl, iso-C17) → CO2 + Phosphatidylethanolamine (15-methyl-hexadecanoyl, iso-C17) | cytosol | 4.1.1.65 | SEEE7015_RS30600 | -
Glycerol-3-Phosphate Dehydrogenase (NAD) | Glycerol 3-phosphate + NAD+ ⇌ Dihydroxyacetone phosphate + H+ + NADH | cytosol | 1.1.1.94 | SEEE7015_RS25815 | -
glycerol-3-phosphate dehydrogenase (NADP) | Glycerol 3-phosphate + NADP+ → Dihydroxyacetone phosphate + H+ + NADPH | cytosol | 1.1.1.94 | SEEE7015_RS25815 | -
glycerol-3-phosphate dehydrogenase (ubiquinone-8) | Glycerol 3-phosphate + Ubiquinone-8 → Dihydroxyacetone phosphate + Ubiquinol-8 | cytosol | 1.1.99.5 | SEEE7015_RS24940 or (SEEE7015_RS40045 and SEEE7015_RS40040) | -
glycerol-3-phosphate dehydrogenase (menaquinone-8) | Glycerol 3-phosphate + Menaquinone 8 → Dihydroxyacetone phosphate + Menaquinol 8 | cytosol | 1.1.99.5 | SEEE7015_RS24940 or (SEEE7015_RS40040 and SEEE7015_RS40045) | -
glycerol-3-phosphate dehydrogenase (demethylmenaquinone-8) | 2-Demethylmenaquinone 8 + Glycerol 3-phosphate → 2-Demethylmenaquinol 8 + Dihydroxyacetone phosphate | cytosol | 1.1.99.5 | SEEE7015_RS24940 or (SEEE7015_RS40045 and SEEE7015_RS40040) | -
glycerol 3 phosphate dehydrogenase FAD irreversible | FAD + Glycerol 3-phosphate → Dihydroxyacetone phosphate + FADH2 | cytosol | - | SEEE7015_RS40045 or SEEE7015_RS24940 or SEEE7015_RS40040 | -
Phosphatidylserine syntase (n-C14:0) | CDP-1,2-ditetradecanoylglycerol + L-serine → CMP + H+ + phosphatidylserine (ditetradecanoyl, n-C14:0) | cytosol | 2.7.8.8 | SEEE7015_RS41770 | -
Phosphatidylserine decarboxylase (n-C14:0) | H+ + phosphatidylserine (ditetradecanoyl, n-C14:0) → CO2 + phosphatidylethanolamine (ditetradecanoyl, n-C14:0) | cytosol | 4.1.1.65 | SEEE7015_RS30600 | -
6-carboxyhexanoate-CoA ligase | ATP + CoA + Pimelate → AMP + Pimeloyl-CoA + Diphosphate | cytosol | 6.2.1.14 | - | -
diacylglycerol kinase (n-C12:0) | 1,2-Diacyl-sn-glycerol (didodecanoyl, n-C12:0) + ATP → ADP + H+ + 1,2-didodecanoyl-sn-glycerol 3-phosphate | cytosol | 2.7.1.107 | SEEE7015_RS30075 | -
diacylglycerol kinase (n-C14:0) | 1,2-Diacyl-sn-glycerol (ditetradecanoyl, n-C14:0) + ATP → ADP + H+ + 1,2-ditetradecanoyl-sn-glycerol 3-phosphate | cytosol | 2.7.1.107 | SEEE7015_RS30075 | -
diacylglycerol kinase (n-C14:1) | 1,2-Diacyl-sn-glycerol (ditetradec-7-enoyl, n-C14:1) + ATP → ADP + H+ + 1,2-ditetradec-7-enoyl-sn-glycerol 3-phosphate | cytosol | 2.7.1.107 | SEEE7015_RS30075 | -
diacylglycerol kinase (n-C16:0) | 1,2-Diacyl-sn-glycerol (dihexadecanoyl, n-C16:0) + ATP → ADP + H+ + 1,2-dihexadecanoyl-sn-glycerol 3-phosphate | cytosol | 2.7.1.107 | SEEE7015_RS30075 | -
diacylglycerol kinase (n-C16:1) | 1,2-Diacyl-sn-glycerol (dihexadec-9-enoyl, n-C16:1) + ATP → ADP + H+ + 1,2-dihexadec-9-enoyl-sn-glycerol 3-phosphate | cytosol | 2.7.1.107 | SEEE7015_RS30075 | -
diacylglycerol kinase (n-C18:0) | 1,2-Diacyl-sn-glycerol (dioctadecanoyl, n-C18:0) + ATP → ADP + H+ + 1,2-dioctadecanoyl-sn-glycerol 3-phosphate | cytosol | 2.7.1.107 | SEEE7015_RS30075 | -
diacylglycerol kinase (n-C18:1) | 1,2-Diacyl-sn-glycerol (dioctadec-11-enoyl, n-C18:1) + ATP → ADP + H+ + 1,2-dioctadec-11-enoyl-sn-glycerol 3-phosphate | cytosol | 2.7.1.107 | SEEE7015_RS30075 | -
Glycerophosphodiester Phosphodiesterase (Glycerophosphocholine) | sn-Glycero-3-phosphocholine + H2O → Choline + Glycerol 3-phosphate + H+ | cytosol | 3.1.4.2, 3.1.4.46 | SEEE7015_RS25070 or SEEE7015_RS40030 | -
anteisoheptadecanoyl-Diacylglycerol kinase | 1,2-Dianteisoheptadecanoyl-sn-glycerol + ATP → ADP + H+ + 1,2-dianteisoheptadecanoyl-sn-glycerol 3-phosphate (14-methyl-hexadecanoyl, anteiso-C17) | cytosol | 2.7.1.107 | SEEE7015_RS30075 | -
anteisopentadecanoyl-Diacylglycerol kinase | 1,2-Dianteisopentadecanoyl-sn-glycerol + ATP → ADP + H+ + 1,2-dianteisopentadecanoyl-sn-glycerol 3-phosphate (12-methyl-tetradecanoyl, anteiso-C15) | cytosol | 2.7.1.107 | SEEE7015_RS30075 | -
isoheptadecanoyl-Diacylglycerol kinase | 1,2-Diisoheptadecanoyl-sn-glycerol + ATP → ADP + H+ + 1,2-diisoheptadecanoyl-sn-glycerol 3-phosphate (15-methyl-hexadecanoyl, iso-C17) | cytosol | 2.7.1.107 | SEEE7015_RS30075 | -
isohexadecanoyl-Diacylglycerol kinase | 1,2-Diisohexadecanoyl-sn-glycerol + ATP → ADP + H+ + 1,2-diisohexadecanoyl-sn-glycerol 3-phosphate (14-methyl-pentadecanoyl, iso-C16) | cytosol | 2.7.1.107 | SEEE7015_RS30075 | -
isopentadecanoyl-Diacylglycerol kinase | 1,2-Diisopentadecanoyl-sn-glycerol + ATP → ADP + H+ + 1,2-diisopentadecanoyl-sn-glycerol 3-phosphate (13-methyl-tetradecanoyl, iso-C15) | cytosol | 2.7.1.107 | SEEE7015_RS30075 | -
isotetradecanoyl-Diacylglycerol kinase | 1,2-Diisotetradecanoyl-sn-glycerol + ATP → ADP + H+ + 1,2-diisotetradecanoyl-sn-glycerol 3-phosphate (12-methyl-tridecanoyl, iso-C14) | cytosol | 2.7.1.107 | SEEE7015_RS30075 | -
Lysophospholipase L1 (2-acylglycerophosphoethanolamine, n-C12:0) | 1-Acyl-sn-glycero-3-phosphoethanolamine (n-C12:0) + H2O → laurate + sn-Glycero-3-phosphoethanolamine + H+ | cytosol | 3.1.1.5 | SEEE7015_RS46360 | -
Glycerophosphodiester phosphodiesterase (Glycerophosphoethanolamine) | sn-Glycero-3-phosphoethanolamine + H2O → Ethanolamine + Glycerol 3-phosphate + H+ | cytosol | 3.1.4.46 | SEEE7015_RS25070 or SEEE7015_RS40030 | -
Lysophospholipase L1 (2-acylglycerophosphoethanolamine, n-C14:0) | 1-Acyl-sn-glycero-3-phosphoethanolamine (n-C14:0) + H2O → sn-Glycero-3-phosphoethanolamine + H+ + tetradecanoate (n-C14:0) | cytosol | 3.1.1.5 | SEEE7015_RS46360 | -
Lysophospholipase L1 (2-acylglycerophosphoethanolamine, n-C14:1) | 1-Acyl-sn-glycero-3-phosphoethanolamine (n-C14:1) + H2O → sn-Glycero-3-phosphoethanolamine + H+ + tetradecenoate (n-C14:1) | cytosol | 3.1.1.5 | SEEE7015_RS46360 | -
Lysophospholipase L1 (2-acylglycerophosphoethanolamine, n-C16:0) | 1-Acyl-sn-glycero-3-phosphoethanolamine (n-C16:0) + H2O → sn-Glycero-3-phosphoethanolamine + H+ + Hexadecanoate (n-C16:0) | cytosol | 3.1.1.5 | SEEE7015_RS46360 | -
Lysophospholipase L1 (2-acylglycerophosphoethanolamine, n-C16:1) | 1-Acyl-sn-glycero-3-phosphoethanolamine (n-C16:1) + H2O → sn-Glycero-3-phosphoethanolamine + H+ + Hexadecenoate (n-C16:1) | cytosol | 3.1.1.5 | SEEE7015_RS46360 | -
Lysophospholipase L1 (2-acylglycerophosphoethanolamine, n-C18:0) | 1-Acyl-sn-glycero-3-phosphoethanolamine (n-C18:0) + H2O → sn-Glycero-3-phosphoethanolamine + H+ + octadecanoate (n-C18:0) | cytosol | 3.1.1.5 | SEEE7015_RS46360 | -
Lysophospholipase L1 (2-acylglycerophosphoethanolamine, n-C18:1) | 1-Acyl-sn-glycero-3-phosphoethanolamine (n-C18:1) + H2O → sn-Glycero-3-phosphoethanolamine + H+ + octadecenoate (n-C18:1) | cytosol | 3.1.1.5 | SEEE7015_RS46360 | -
Lysophospholipase L1 (2-acylglycerophosphoglycerol, n-C12:0) | 1-Acyl-sn-glycero-3-phosphoglycerol (n-C12:0) + H2O → laurate + Glycerophosphoglycerol + H+ | cytosol | 3.1.1.5 | SEEE7015_RS46360 | -
Glycerophosphodiester phosphodiesterase (Glycerophosphoglycerol) | Glycerophosphoglycerol + H2O → Glycerol 3-phosphate + Glycerol + H+ | cytosol | 3.1.4.46 | SEEE7015_RS25070 or SEEE7015_RS40030 | -
Lysophospholipase L1 (2-acylglycerophosphoglycerol, n-C14:0) | 1-Acyl-sn-glycero-3-phosphoglycerol (n-C14:0) + H2O → Glycerophosphoglycerol + H+ + tetradecanoate (n-C14:0) | cytosol | 3.1.1.5 | SEEE7015_RS46360 | -
Lysophospholipase L1 (2-acylglycerophosphoglycerol, n-C14:1) | 1-Acyl-sn-glycero-3-phosphoglycerol (n-C14:1) + H2O → Glycerophosphoglycerol + H+ + tetradecenoate (n-C14:1) | cytosol | 3.1.1.5 | SEEE7015_RS46360 | -
Lysophospholipase L1 (2-acylglycerophosphoglycerol, n-C16:0) | 1-Acyl-sn-glycero-3-phosphoglycerol (n-C16:0) + H2O → Glycerophosphoglycerol + H+ + Hexadecanoate (n-C16:0) | cytosol | 3.1.1.5 | SEEE7015_RS46360 | -
Lysophospholipase L1 (2-acylglycerophosphoglycerol, n-C16:1) | 1-Acyl-sn-glycero-3-phosphoglycerol (n-C16:1) + H2O → Glycerophosphoglycerol + H+ + Hexadecenoate (n-C16:1) | cytosol | 3.1.1.5 | SEEE7015_RS46360 | -
Lysophospholipase L1 (2-acylglycerophosphoglycerol, n-C18:0) | 1-Acyl-sn-glycero-3-phosphoglycerol (n-C18:0) + H2O → Glycerophosphoglycerol + H+ + octadecanoate (n-C18:0) | cytosol | 3.1.1.5 | SEEE7015_RS46360 | -
Lysophospholipase L1 (2-acylglycerophosphoglycerol, n-C18:1) | 1-Acyl-sn-glycero-3-phosphoglycerol (n-C18:1) + H2O → Glycerophosphoglycerol + H+ + octadecenoate (n-C18:1) | cytosol | 3.1.1.5 | SEEE7015_RS46360 | -
Lysophospholipase L2 (2-acylglycerophosphotidate, n-C12:0) | 2-dodecanoyl-sn-glycerol 3-phosphate + H2O → laurate + Glycerol 3-phosphate + 2 H+ | cytosol | 3.1.1.5 | SEEE7015_RS46360 | -
Lysophospholipase L2 (2-acylglycerophosphotidate, n-C14:0) | 2-tetradecanoyl-sn-glycerol 3-phosphate + H2O → Glycerol 3-phosphate + 2 H+ + tetradecanoate (n-C14:0) | cytosol | 3.1.1.5 | SEEE7015_RS46360 | -
Lysophospholipase L2 (2-acylglycerophosphotidate, n-C14:1) | 2-tetradec-7-enoyl-sn-glycerol 3-phosphate + H2O → Glycerol 3-phosphate + 2 H+ + tetradecenoate (n-C14:1) | cytosol | 3.1.1.5 | SEEE7015_RS46360 | -
Lysophospholipase L2 (2-acylglycerophosphotidate, n-C16:0) | 2-hexadecanoyl-sn-glycerol 3-phosphate + H2O → Glycerol 3-phosphate + 2 H+ + Hexadecanoate (n-C16:0) | cytosol | 3.1.1.5 | SEEE7015_RS46360 | -
Lysophospholipase L2 (2-acylglycerophosphotidate, n-C16:1) | 2-hexadec-9-enoyl-sn-glycerol 3-phosphate + H2O → Glycerol 3-phosphate + 2 H+ + Hexadecenoate (n-C16:1) | cytosol | 3.1.1.5 | SEEE7015_RS46360 | -
Lysophospholipase L2 (2-acylglycerophosphotidate, n-C18:0) | 2-octadecanoyl-sn-glycerol 3-phosphate + H2O → Glycerol 3-phosphate + 2 H+ + octadecanoate (n-C18:0) | cytosol | 3.1.1.5 | SEEE7015_RS46360 | -
Lysophospholipase L2 (2-acylglycerophosphotidate, n-C18:1) | 2-octadec-11-enoyl-sn-glycerol 3-phosphate + H2O → Glycerol 3-phosphate + 2 H+ + octadecenoate (n-C18:1) | cytosol | 3.1.1.5 | SEEE7015_RS46360 | -
Lysophospholipase L2 (2-acylglycerophosphoethanolamine, n-C12:0) | 2-Acyl-sn-glycero-3-phosphoethanolamine (n-C12:0) + H2O → laurate + sn-Glycero-3-phosphoethanolamine + H+ | cytosol | 3.1.1.5 | SEEE7015_RS46360 | -
Lysophospholipase L2 (2-acylglycerophosphoethanolamine, n-C14:0) | 2-Acyl-sn-glycero-3-phosphoethanolamine (n-C14:0) + H2O → sn-Glycero-3-phosphoethanolamine + H+ + tetradecanoate (n-C14:0) | cytosol | 3.1.1.5 | SEEE7015_RS46360 | -
Lysophospholipase L2 (2-acylglycerophosphoethanolamine, n-C14:1) | 2-Acyl-sn-glycero-3-phosphoethanolamine (n-C14:1) + H2O → sn-Glycero-3-phosphoethanolamine + H+ + tetradecenoate (n-C14:1) | cytosol | 3.1.1.5 | SEEE7015_RS46360 | -
Lysophospholipase L2 (2-acylglycerophosphoethanolamine, n-C16:0) | 2-Acyl-sn-glycero-3-phosphoethanolamine (n-C16:0) + H2O → sn-Glycero-3-phosphoethanolamine + H+ + Hexadecanoate (n-C16:0) | cytosol | 3.1.1.5 | SEEE7015_RS46360 | -
Lysophospholipase L2 (2-acylglycerophosphoethanolamine, n-C16:1) | 2-Acyl-sn-glycero-3-phosphoethanolamine (n-C16:1) + H2O → sn-Glycero-3-phosphoethanolamine + H+ + Hexadecenoate (n-C16:1) | cytosol | 3.1.1.5 | SEEE7015_RS46360 | -
Lysophospholipase L2 (2-acylglycerophosphoethanolamine, n-C18:0) | 2-Acyl-sn-glycero-3-phosphoethanolamine (n-C18:0) + H2O → sn-Glycero-3-phosphoethanolamine + H+ + octadecanoate (n-C18:0) | cytosol | 3.1.1.5 | SEEE7015_RS46360 | -
Lysophospholipase L2 (2-acylglycerophosphoethanolamine, n-C18:1) | 2-Acyl-sn-glycero-3-phosphoethanolamine (n-C18:1) + H2O → sn-Glycero-3-phosphoethanolamine + H+ + octadecenoate (n-C18:1) | cytosol | 3.1.1.5 | SEEE7015_RS46360 | -
Lysophospholipase L2 (2-acylglycerophosphoglycerol, n-C12:0) | 2-Acyl-sn-glycero-3-phosphoglycerol (n-C12:0) + H2O → laurate + Glycerophosphoglycerol + H+ | cytosol | 3.1.1.5 | SEEE7015_RS46360 | -
Lysophospholipase L2 (2-acylglycerophosphoglycerol, n-C14:0) | 2-Acyl-sn-glycero-3-phosphoglycerol (n-C14:0) + H2O → Glycerophosphoglycerol + H+ + tetradecanoate (n-C14:0) | cytosol | 3.1.1.5 | SEEE7015_RS46360 | -
Lysophospholipase L2 (2-acylglycerophosphoglycerol, n-C14:1) | 2-Acyl-sn-glycero-3-phosphoglycerol (n-C14:1) + H2O → Glycerophosphoglycerol + H+ + tetradecenoate (n-C14:1) | cytosol | 3.1.1.5 | SEEE7015_RS46360 | -
Lysophospholipase L2 (2-acylglycerophosphoglycerol, n-C16:0) | 2-Acyl-sn-glycero-3-phosphoglycerol (n-C16:0) + H2O → Glycerophosphoglycerol + H+ + Hexadecanoate (n-C16:0) | cytosol | 3.1.1.5 | SEEE7015_RS46360 | -
Lysophospholipase L2 (2-acylglycerophosphoglycerol, n-C16:1) | 2-Acyl-sn-glycero-3-phosphoglycerol (n-C16:1) + H2O → Glycerophosphoglycerol + H+ + Hexadecenoate (n-C16:1) | cytosol | 3.1.1.5 | SEEE7015_RS46360 | -
Lysophospholipase L2 (2-acylglycerophosphoglycerol, n-C18:0) | 2-Acyl-sn-glycero-3-phosphoglycerol (n-C18:0) + H2O → Glycerophosphoglycerol + H+ + octadecanoate (n-C18:0) | cytosol | 3.1.1.5 | SEEE7015_RS46360 | -
Lysophospholipase L2 (2-acylglycerophosphoglycerol, n-C18:1) | 2-Acyl-sn-glycero-3-phosphoglycerol (n-C18:1) + H2O → Glycerophosphoglycerol + H+ + octadecenoate (n-C18:1) | cytosol | 3.1.1.5 | SEEE7015_RS46360 | -

Subsystem: Glycerophospholipid metabolism